Path2Models BMID000000141176: Caprolactam degradation
Organism: Erythrobacter litoralis (strain HTCC2594)
3 reactions and 9 genes.
The model assigns no subsystems; reactions are grouped by the KEGG pathway of their KEGG reaction, so a group may be only a fragment of its pathway. Arrows are two-way because the pipeline did not curate directions.

reaction | equation | compartment | EC | gene rule | PMID
MNXR60328_i: (S)-3-hydroxyacyl-CoA:NAD+ oxidoreductase | H(+) + NADH(2-) + 3-oxoadipyl-CoA(5-) <=> 3-hydroxyadipyl-CoA + NAD(+) | intracellular | 1.1.1.157, 1.1.1.35 | ELI_14180 or MetaCyc_GHLE_306_MONOMER or MetaCyc_GHLE_2022_MONOMER | -
MNXR60329_i: (3S)-3-hydroxyacyl-CoA hydro-lyase | H2O + 2,3-didehydroadipoyl-CoA <=> 3-hydroxyadipyl-CoA | intracellular | 4.2.1.17 | ELI_00050 or ELI_03470 or ELI_06025 or ELI_10030 or ELI_10035 | -
MNXR60330_i: R06943 | FAD + cis-3,4-dehydroadipyl-CoA <=> FADH2 + 2,3-didehydroadipoyl-CoA | intracellular | 1.3.99.- | ELI_12025 | -

Genes: ELI_00050, ELI_03470, ELI_06025, ELI_10030, ELI_10035, ELI_14180, MetaCyc_GHLE_306_MONOMER, MetaCyc_GHLE_2022_MONOMER, ELI_12025